One subsystem of Model Exported from COBRA Toolbox (hongzhonglu/yeast_GEM_multi_omics_analysis), a genome-scale metabolic model of Saccharomyces cerevisiae S288C: 60 reactions and 2 genes.

reaction | equation | compartment | EC | gene rule | PMID
1-phosphatidyl-1D-myo-inositol (1-16:0, 2-16:1) transport, ER membrane-cell envelope | 1-phosphatidyl-1D-myo-inositol (1-16:0, 2-16:1) (s_3118) ⇌ 1-phosphatidyl-1D-myo-inositol (1-16:0, 2-16:1) (s_3323) | cytoplasm | - | - | -
1-phosphatidyl-1D-myo-inositol (1-16:1, 2-16:1) transport, ER membrane-cell envelope | 1-phosphatidyl-1D-myo-inositol (1-16:1, 2-16:1) (s_3119) ⇌ 1-phosphatidyl-1D-myo-inositol (1-16:1, 2-16:1) (s_3326) | cytoplasm | - | - | -
1-phosphatidyl-1D-myo-inositol (1-18:0, 2-16:1) transport, ER membrane-cell envelope | 1-phosphatidyl-1D-myo-inositol (1-18:0, 2-16:1) (s_3120) ⇌ 1-phosphatidyl-1D-myo-inositol (1-18:0, 2-16:1) (s_3328) | cytoplasm | - | - | -
1-phosphatidyl-1D-myo-inositol (1-18:1, 2-16:1) transport, ER membrane-cell envelope | 1-phosphatidyl-1D-myo-inositol (1-18:1, 2-16:1) (s_3121) ⇌ 1-phosphatidyl-1D-myo-inositol (1-18:1, 2-16:1) (s_3330) | cytoplasm | - | - | -
1-phosphatidyl-1D-myo-inositol (1-16:0, 2-18:1) transport, ER membrane-cell envelope | 1-phosphatidyl-1D-myo-inositol (1-16:0, 2-18:1) (s_3122) ⇌ 1-phosphatidyl-1D-myo-inositol (1-16:0, 2-18:1) (s_3332) | cytoplasm | - | - | -
1-phosphatidyl-1D-myo-inositol (1-16:1, 2-18:1) transport, ER membrane-cell envelope | 1-phosphatidyl-1D-myo-inositol (1-16:1, 2-18:1) (s_3123) ⇌ 1-phosphatidyl-1D-myo-inositol (1-16:1, 2-18:1) (s_3334) | cytoplasm | - | - | -
1-phosphatidyl-1D-myo-inositol (1-18:0, 2-18:1) transport, ER membrane-cell envelope | 1-phosphatidyl-1D-myo-inositol (1-18:0, 2-18:1) (s_3124) ⇌ 1-phosphatidyl-1D-myo-inositol (1-18:0, 2-18:1) (s_3336) | cytoplasm | - | - | -
1-phosphatidyl-1D-myo-inositol (1-18:1, 2-18:1) transport, ER membrane-cell envelope | 1-phosphatidyl-1D-myo-inositol (1-18:1, 2-18:1) (s_3125) ⇌ 1-phosphatidyl-1D-myo-inositol (1-18:1, 2-18:1) (s_3338) | cytoplasm | - | - | -
phosphatidylcholine (1-16:0, 2-16:1) transport, ER membrane-cell envelope | phosphatidylcholine (1-16:0, 2-16:1) (s_3207) ⇌ phosphatidylcholine (1-16:0, 2-16:1) (s_3448) | cytoplasm | - | - | -
phosphatidylcholine (1-16:1, 2-16:1) transport, ER membrane-cell envelope | phosphatidylcholine (1-16:1, 2-16:1) (s_3208) ⇌ phosphatidylcholine (1-16:1, 2-16:1) (s_3452) | cytoplasm | - | - | -
phosphatidylcholine (1-18:0, 2-16:1) transport, ER membrane-cell envelope | phosphatidylcholine (1-18:0, 2-16:1) (s_3209) ⇌ phosphatidylcholine (1-18:0, 2-16:1) (s_3454) | cytoplasm | - | - | -
phosphatidylcholine (1-18:1, 2-16:1) transport, ER membrane-cell envelope | phosphatidylcholine (1-18:1, 2-16:1) (s_3210) ⇌ phosphatidylcholine (1-18:1, 2-16:1) (s_3456) | cytoplasm | - | - | -
phosphatidylcholine (1-16:0, 2-18:1) transport, ER membrane-cell envelope | phosphatidylcholine (1-16:0, 2-18:1) (s_3211) ⇌ phosphatidylcholine (1-16:0, 2-18:1) (s_3458) | cytoplasm | - | - | -
phosphatidylcholine (1-16:1, 2-18:1) transport, ER membrane-cell envelope | phosphatidylcholine (1-16:1, 2-18:1) (s_3212) ⇌ phosphatidylcholine (1-16:1, 2-18:1) (s_3460) | cytoplasm | - | - | -
phosphatidylcholine (1-18:0, 2-18:1) transport, ER membrane-cell envelope | phosphatidylcholine (1-18:0, 2-18:1) (s_3213) ⇌ phosphatidylcholine (1-18:0, 2-18:1) (s_3461) | cytoplasm | - | - | -
phosphatidylcholine (1-18:1, 2-18:1) transport, ER membrane-cell envelope | phosphatidylcholine (1-18:1, 2-18:1) (s_3214) ⇌ phosphatidylcholine (1-18:1, 2-18:1) (s_3462) | cytoplasm | - | - | -
phosphatidylethanolamine (1-16:0, 2-16:1) transport, ER membrane-cell envelope | phosphatidylethanolamine (1-16:0, 2-16:1) (s_3181) ⇌ phosphatidylethanolamine (1-16:0, 2-16:1) (s_3465) | cytoplasm | - | DRS2 | -
phosphatidylethanolamine (1-16:1, 2-16:1) transport, ER membrane-cell envelope | phosphatidylethanolamine (1-16:1, 2-16:1) (s_3185) ⇌ phosphatidylethanolamine (1-16:1, 2-16:1) (s_3467) | cytoplasm | - | DRS2 | -
phosphatidylethanolamine (1-18:0, 2-16:1) transport, ER membrane-cell envelope | phosphatidylethanolamine (1-18:0, 2-16:1) (s_3187) ⇌ phosphatidylethanolamine (1-18:0, 2-16:1) (s_3469) | cytoplasm | - | DRS2 | -
phosphatidylethanolamine (1-18:1, 2-16:1) transport, ER membrane-cell envelope | phosphatidylethanolamine (1-18:1, 2-16:1) (s_3189) ⇌ phosphatidylethanolamine (1-18:1, 2-16:1) (s_3471) | cytoplasm | - | DRS2 | -
phosphatidylethanolamine (1-16:0, 2-18:1) transport, ER membrane-cell envelope | phosphatidylethanolamine (1-16:0, 2-18:1) (s_3191) ⇌ phosphatidylethanolamine (1-16:0, 2-18:1) (s_3473) | cytoplasm | - | DRS2 | -
phosphatidylethanolamine (1-16:1, 2-18:1) transport, ER membrane-cell envelope | phosphatidylethanolamine (1-16:1, 2-18:1) (s_3193) ⇌ phosphatidylethanolamine (1-16:1, 2-18:1) (s_3474) | cytoplasm | - | DRS2 | -
phosphatidylethanolamine (1-18:0, 2-18:1) transport, ER membrane-cell envelope | phosphatidylethanolamine (1-18:0, 2-18:1) (s_3195) ⇌ phosphatidylethanolamine (1-18:0, 2-18:1) (s_3475) | cytoplasm | - | DRS2 | -
phosphatidylethanolamine (1-18:1, 2-18:1) transport, ER membrane-cell envelope | phosphatidylethanolamine (1-18:1, 2-18:1) (s_3197) ⇌ phosphatidylethanolamine (1-18:1, 2-18:1) (s_3476) | cytoplasm | - | DRS2 | -
phosphatidyl-L-serine (1-16:0, 2-16:1) transport, ER membrane-cell envelope | phosphatidyl-L-serine (1-16:0, 2-16:1) (s_3109) ⇌ phosphatidyl-L-serine (1-16:0, 2-16:1) (s_3478) | cytoplasm | - | NEO1 | -
phosphatidyl-L-serine (1-16:1, 2-16:1) transport, ER membrane-cell envelope | phosphatidyl-L-serine (1-16:1, 2-16:1) (s_3110) ⇌ phosphatidyl-L-serine (1-16:1, 2-16:1) (s_3480) | cytoplasm | - | NEO1 | -
phosphatidyl-L-serine (1-18:0, 2-16:1) transport, ER membrane-cell envelope | phosphatidyl-L-serine (1-18:0, 2-16:1) (s_3111) ⇌ phosphatidyl-L-serine (1-18:0, 2-16:1) (s_3482) | cytoplasm | - | NEO1 | -
phosphatidyl-L-serine (1-18:1, 2-16:1) transport, ER membrane-cell envelope | phosphatidyl-L-serine (1-18:1, 2-16:1) (s_3112) ⇌ phosphatidyl-L-serine (1-18:1, 2-16:1) (s_3484) | cytoplasm | - | NEO1 | -
phosphatidyl-L-serine (1-16:0, 2-18:1) transport, ER membrane-cell envelope | phosphatidyl-L-serine (1-16:0, 2-18:1) (s_3113) ⇌ phosphatidyl-L-serine (1-16:0, 2-18:1) (s_3486) | cytoplasm | - | NEO1 | -
phosphatidyl-L-serine (1-16:1, 2-18:1) transport, ER membrane-cell envelope | phosphatidyl-L-serine (1-16:1, 2-18:1) (s_3114) ⇌ phosphatidyl-L-serine (1-16:1, 2-18:1) (s_3487) | cytoplasm | - | NEO1 | -
phosphatidyl-L-serine (1-18:0, 2-18:1) transport, ER membrane-cell envelope | phosphatidyl-L-serine (1-18:0, 2-18:1) (s_3115) ⇌ phosphatidyl-L-serine (1-18:0, 2-18:1) (s_3488) | cytoplasm | - | NEO1 | -
phosphatidyl-L-serine (1-18:1, 2-18:1) transport, ER membrane-cell envelope | phosphatidyl-L-serine (1-18:1, 2-18:1) (s_3116) ⇌ phosphatidyl-L-serine (1-18:1, 2-18:1) (s_3489) | cytoplasm | - | NEO1 | -
lignoceric acid transport, cell envelope-ER membrane | lignoceric acid (s_2864) ⇌ lignoceric acid (s_2869) | cytoplasm | - | - | -
cerotic acid transport, cell envelope-ER membrane | cerotic acid (s_2866) ⇌ cerotic acid (s_2870) | cytoplasm | - | - | -
phosphatidate (1-16:0, 2-16:1) transport, cell envelope-ER membrane | phosphatidate (1-16:0, 2-16:1) (s_3527) ⇌ phosphatidate (1-16:0, 2-16:1) (s_2954) | cytoplasm | - | - | -
phosphatidate (1-16:1, 2-16:1) transport, cell envelope-ER membrane | phosphatidate (1-16:1, 2-16:1) (s_3528) ⇌ phosphatidate (1-16:1, 2-16:1) (s_2956) | cytoplasm | - | - | -
phosphatidate (1-18:0, 2-16:1) transport, cell envelope-ER membrane | phosphatidate (1-18:0, 2-16:1) (s_3529) ⇌ phosphatidate (1-18:0, 2-16:1) (s_2958) | cytoplasm | - | - | -
phosphatidate (1-18:1, 2-16:1) transport, cell envelope-ER membrane | phosphatidate (1-18:1, 2-16:1) (s_3530) ⇌ phosphatidate (1-18:1, 2-16:1) (s_2960) | cytoplasm | - | - | -
phosphatidate (1-16:0, 2-18:1) transport, cell envelope-ER membrane | phosphatidate (1-16:0, 2-18:1) (s_3531) ⇌ phosphatidate (1-16:0, 2-18:1) (s_2955) | cytoplasm | - | - | -
phosphatidate (1-16:1, 2-18:1) transport, cell envelope-ER membrane | phosphatidate (1-16:1, 2-18:1) (s_3532) ⇌ phosphatidate (1-16:1, 2-18:1) (s_2957) | cytoplasm | - | - | -
phosphatidate (1-18:0, 2-18:1) transport, cell envelope-ER membrane | phosphatidate (1-18:0, 2-18:1) (s_3533) ⇌ phosphatidate (1-18:0, 2-18:1) (s_2959) | cytoplasm | - | - | -
phosphatidate (1-18:1, 2-18:1) transport, cell envelope-ER membrane | phosphatidate (1-18:1, 2-18:1) (s_3534) ⇌ phosphatidate (1-18:1, 2-18:1) (s_2961) | cytoplasm | - | - | -
1-phosphatidyl-1D-myo-inositol 4-phosphate (1-16:0, 2-16:1) transport, cell envelope-ER membrane | 1-phosphatidyl-1D-myo-inositol 4-phosphate (1-16:0, 2-16:1) (s_3325) ⇌ 1-phosphatidyl-1D-myo-inositol 4-phosphate (1-16:0, 2-16:1) (s_3584) | cytoplasm | - | - | -
1-phosphatidyl-1D-myo-inositol 4-phosphate (1-16:1, 2-16:1) transport, cell envelope-ER membrane | 1-phosphatidyl-1D-myo-inositol 4-phosphate (1-16:1, 2-16:1) (s_3327) ⇌ 1-phosphatidyl-1D-myo-inositol 4-phosphate (1-16:1, 2-16:1) (s_3585) | cytoplasm | - | - | -
1-phosphatidyl-1D-myo-inositol 4-phosphate (1-18:0, 2-16:1) transport, cell envelope-ER membrane | 1-phosphatidyl-1D-myo-inositol 4-phosphate (1-18:0, 2-16:1) (s_3329) ⇌ 1-phosphatidyl-1D-myo-inositol 4-phosphate (1-18:0, 2-16:1) (s_3586) | cytoplasm | - | - | -
1-phosphatidyl-1D-myo-inositol 4-phosphate (1-18:1, 2-16:1) transport, cell envelope-ER membrane | 1-phosphatidyl-1D-myo-inositol 4-phosphate (1-18:1, 2-16:1) (s_3331) ⇌ 1-phosphatidyl-1D-myo-inositol 4-phosphate (1-18:1, 2-16:1) (s_3587) | cytoplasm | - | - | -
1-phosphatidyl-1D-myo-inositol 4-phosphate (1-16:0, 2-18:1) transport, cell envelope-ER membrane | 1-phosphatidyl-1D-myo-inositol 4-phosphate (1-16:0, 2-18:1) (s_3333) ⇌ 1-phosphatidyl-1D-myo-inositol 4-phosphate (1-16:0, 2-18:1) (s_3588) | cytoplasm | - | - | -
1-phosphatidyl-1D-myo-inositol 4-phosphate (1-16:1, 2-18:1) transport, cell envelope-ER membrane | 1-phosphatidyl-1D-myo-inositol 4-phosphate (1-16:1, 2-18:1) (s_3335) ⇌ 1-phosphatidyl-1D-myo-inositol 4-phosphate (1-16:1, 2-18:1) (s_3589) | cytoplasm | - | - | -
1-phosphatidyl-1D-myo-inositol 4-phosphate (1-18:0, 2-18:1) transport, cell envelope-ER membrane | 1-phosphatidyl-1D-myo-inositol 4-phosphate (1-18:0, 2-18:1) (s_3337) ⇌ 1-phosphatidyl-1D-myo-inositol 4-phosphate (1-18:0, 2-18:1) (s_3590) | cytoplasm | - | - | -
1-phosphatidyl-1D-myo-inositol 4-phosphate (1-18:1, 2-18:1) transport, cell envelope-ER membrane | 1-phosphatidyl-1D-myo-inositol 4-phosphate (1-18:1, 2-18:1) (s_3339) ⇌ 1-phosphatidyl-1D-myo-inositol 4-phosphate (1-18:1, 2-18:1) (s_3591) | cytoplasm | - | - | -
1-phosphatidyl-1D-myo-inositol 4,5-bisphosphate (1-16:0, 2-16:1) transport, cell envelope-ER membrane | 1-phosphatidyl-1D-myo-inositol 4,5-bisphosphate (1-16:0, 2-16:1) (s_3408) ⇌ 1-phosphatidyl-1D-myo-inositol 4,5-bisphosphate (1-16:0, 2-16:1) (s_3608) | cytoplasm | - | - | -
1-phosphatidyl-1D-myo-inositol 4,5-bisphosphate (1-16:1, 2-16:1) transport, cell envelope-ER membrane | 1-phosphatidyl-1D-myo-inositol 4,5-bisphosphate (1-16:1, 2-16:1) (s_3409) ⇌ 1-phosphatidyl-1D-myo-inositol 4,5-bisphosphate (1-16:1, 2-16:1) (s_3609) | cytoplasm | - | - | -
1-phosphatidyl-1D-myo-inositol 4,5-bisphosphate (1-18:0, 2-16:1) transport, cell envelope-ER membrane | 1-phosphatidyl-1D-myo-inositol 4,5-bisphosphate (1-18:0, 2-16:1) (s_3410) ⇌ 1-phosphatidyl-1D-myo-inositol 4,5-bisphosphate (1-18:0, 2-16:1) (s_3610) | cytoplasm | - | - | -
1-phosphatidyl-1D-myo-inositol 4,5-bisphosphate (1-18:1, 2-16:1) transport, cell envelope-ER membrane | 1-phosphatidyl-1D-myo-inositol 4,5-bisphosphate (1-18:1, 2-16:1) (s_3411) ⇌ 1-phosphatidyl-1D-myo-inositol 4,5-bisphosphate (1-18:1, 2-16:1) (s_3611) | cytoplasm | - | - | -
1-phosphatidyl-1D-myo-inositol 4,5-bisphosphate (1-16:0, 2-18:1) transport, cell envelope-ER membrane | 1-phosphatidyl-1D-myo-inositol 4,5-bisphosphate (1-16:0, 2-18:1) (s_3412) ⇌ 1-phosphatidyl-1D-myo-inositol 4,5-bisphosphate (1-16:0, 2-18:1) (s_3612) | cytoplasm | - | - | -
1-phosphatidyl-1D-myo-inositol 4,5-bisphosphate (1-16:1, 2-18:1) transport, cell envelope-ER membrane | 1-phosphatidyl-1D-myo-inositol 4,5-bisphosphate (1-16:1, 2-18:1) (s_3413) ⇌ 1-phosphatidyl-1D-myo-inositol 4,5-bisphosphate (1-16:1, 2-18:1) (s_3613) | cytoplasm | - | - | -
1-phosphatidyl-1D-myo-inositol 4,5-bisphosphate (1-18:0, 2-18:1) transport, cell envelope-ER membrane | 1-phosphatidyl-1D-myo-inositol 4,5-bisphosphate (1-18:0, 2-18:1) (s_3414) ⇌ 1-phosphatidyl-1D-myo-inositol 4,5-bisphosphate (1-18:0, 2-18:1) (s_3614) | cytoplasm | - | - | -
1-phosphatidyl-1D-myo-inositol 4,5-bisphosphate (1-18:1, 2-18:1) transport, cell envelope-ER membrane | 1-phosphatidyl-1D-myo-inositol 4,5-bisphosphate (1-18:1, 2-18:1) (s_3415) ⇌ 1-phosphatidyl-1D-myo-inositol 4,5-bisphosphate (1-18:1, 2-18:1) (s_3615) | cytoplasm | - | - | -
zymosteryl palmitoleate transport, ER membrane-cell envelope | zymosteryl palmitoleate (s_3446) ⇌ zymosteryl palmitoleate (s_3669) | cytoplasm | - | - | -
zymosteryl oleate transport, ER membrane-cell envelope | zymosteryl oleate (s_3445) ⇌ zymosteryl oleate (s_3670) | cytoplasm | - | - | -

Subsystem: Transport [ce, erm]